Organism: Mus musculus
Category: Metabolite Pathway / Metabolic

Description:
A triglyceride (TG, triacylglycerol, TAG, or triacylglyceride) is an ester derived from glycerol and three fatty acids. Triglycerides are the main constituents of body fat in humans and other animals, as well as vegetable fat. They are also present in the blood to enable the bidirectional transference of adipose fat and blood glucose from the liver, and are a major component of human skin oils. (Wikipedia) De novo biosynthesis of triglycerides is also known as the phosphatidic acid pathway, and it is mainly associated with the liver and adipose tissue. All membrane-localized enzymes are coloured dark green in the image. First, dihydroxyacetone phosphate (or glycerone phosphate) from glycolysis is used by the cytosolic enzyme glycerol-3-phosphate dehydrogenase [NAD(+)] to synthesize sn-glycerol 3-phosphate. Second, the mitochondrial outer membrane enzyme glycerol-3-phosphate acyltransferase esterifies an acyl-group to the sn-1 position of sn-glycerol 3-phosphate to form 1-acyl-sn-glycerol 3-phosphate (lysophosphatidic acid or LPA). The next three steps are localized to the endoplasmic reticulum membrane. The enzyme 1-acyl-sn-glycerol-3-phosphate acyltransferase converts LPA into phosphatidic acid (1,2-diacyl-sn-glycerol 3-phosphate) by esterifying an acyl-group to the sn-2 position of the glycerol backbone. Next, magnesium-dependent phosphatidate phosphatase catalyzes the conversion of phosphatidic acid into diacylglycerol. Last, the enzyme diacylglycerol O-acyltransferase synthesizes triacylglycerol from diacylglycerol and a fatty acyl-CoA.

Reactions among these elements:
1. Dihydroxyacetone phosphate + NADH => Glycerol 3-phosphate + NAD; enzyme: Glycerol-3-phosphate dehydrogenase [NAD(+)], cytoplasmic (Gpd1)
2. Eicosanoyl-CoA + Glycerol 3-phosphate => Coenzyme A + LysoPA(20:0/0:0); enzyme: Glycerol-3-phosphate acyltransferase (Gpam)
3. LysoPA(20:0/0:0) + Isopentadecanoyl-CoA => Coenzyme A + PA(20:0/i-15:0); enzyme: 1-Acyl-sn-glycerol-3-phosphate acyltransferase (Agpat2)
4. PA(20:0/i-15:0) + Water => DG(20:0/i-15:0/0:0) + Phosphate; enzyme: Phosphatidate phosphatase (Lpin1)
5. DG(20:0/i-15:0/0:0) + Pentadecanoyl-CoA => TG(20:0/i-15:0/15:0) + Coenzyme A; enzyme: Diacylglycerol O-acyltransferase

Proteins:
Glycerol-3-phosphate dehydrogenase [NAD(+)], cytoplasmic (Gpd1, P13707); Glycerol-3-phosphate dehydrogenase [NAD(+)], cytoplasmic (Gpd1, Q5DTS5); Glycerol-3-phosphate acyltransferase; 1-acyl-sn-glycerol-3-phosphate acyltransferase

Genes in the diagram:
Gpam, Agpat1, Lpin1, Dgat1

Metabolites:
Coenzyme A; DG(20:0/i-15:0/0:0); Dihydroxyacetone phosphate; Eicosanoyl-CoA; Glycerol 3-phosphate; Hydrogen Ion; Isopentadecanoyl-CoA; LysoPA(20:0/0:0); NAD; NADH; PA(20:0/i-15:0); Pentadecanoyl-CoA; Phosphate; TG(20:0/i-15:0/15:0); Water

References:
PMID 3027100, PMID 3755721, PMID 3015943, PMID 1721057, PMID 16682971, PMID 16141072, PMID 9299423, PMID 14656967, PMID 15367102, PMID 11792863, PMID 11138012, PMID 9789033

Pathway: De Novo Triacylglycerol Biosynthesis TG(20:0/i-15:0/15:0) (SMP0140716)